Lysine metabolism in Mus musculus
Subsystem of Mus musculus (BaloniLab/iMiceBrain), a genome-scale metabolic model of Mus musculus. It holds 18 reactions and 43 genes.

- 2-Oxoadipate + L-Glutamate <=> L-2-Aminoadipate + 2-Oxoglutarate in the cytoplasm. 2 aminoadipate transaminase (EC 2.6.1.39), encoded by Aadat.
- L-2-Aminoadipate [cytoplasm] + 2-Oxoglutarate [mitochondrion] => L-2-Aminoadipate [mitochondrion] + 2-Oxoglutarate [cytoplasm]. L-2-aminoadipate shuttle (cytosol/mitochondria), encoded by Slc25a21.
- 2-Oxoglutarate + L-2-Aminoadipate <=> 2-Oxoadipate + L-Glutamate in the mitochondrion. L-2-Aminoadipate:2-oxoglutarate aminotransferase Lysine biosynthesis / Lysine degradation EC:2.6.1.39, encoded by Aadat.
- 2-Oxoadipate + Coenzyme A + Nicotinamide Adenine Dinucleotide => Carbon Dioxide + Glutaryl Coenzyme A + Nicotinamide Adenine Dinucleotide - Reduced in the mitochondrion. 2-Oxoadipate:lipoamde 2-oxidoreductase(decarboxylating and acceptor-succinylating) (mitochondria) (EC 1.2.1.52, 1.2.4.2, 1.8.1.4, 2.3.1.61), encoded by Ogdh and Dld and Pdhx and Dlst.
- Water + Nicotinamide Adenine Dinucleotide + L-Saccharopinate <=> Proton + Nicotinamide Adenine Dinucleotide - Reduced + L-Glutamate + L-Allysine in the mitochondrion. N6-(L-1,3-Dicarboxypropyl)-L-lysine:NAD+ oxidoreductase; N6-(L-1,3-Dicarboxypropyl)-L-lysine:NAD+ oxidoreductase (L-glutamate-forming) Lysine degradation EC:1.5.1.9, encoded by Aass.
- Oxygen + 2-Oxoglutarate + 4-(Trimethylammonio)Butanoate => Carbon Dioxide + L-Carnitine + Succinate in the cytoplasm. 4-Trimethylammoniobutanoate,2-oxoglutarate:oxygen oxidoreductase (3-hydroxylating) (EC 1.14.11.1), encoded by Bbox1.
- Oxygen + 2-Oxoglutarate + N6,N6,N6-Trimethyl-L-Lysine => Carbon Dioxide + Succinate + 3-Hydroxy-N6,N6,N6-Trimethyl-L-Lysine in the cytoplasm. Trimethyllysine dioxygenase (EC 1.14.11.8), encoded by Tmlhe.
- Proton + 3-Hydroxy-N6,N6,N6-Trimethyl-L-Lysine => Glycine + 4-Trimethylammoniobutanal in the cytoplasm. Glycine hydroxymethyltransferase (EC 4.1.2.-), encoded by Shmt1.
- Water + Nicotinamide Adenine Dinucleotide + 4-Trimethylammoniobutanal => 2 Proton + Nicotinamide Adenine Dinucleotide - Reduced + 4-(Trimethylammonio)Butanoate in the cytoplasm. 4-trimethylaminobutyraldehyde dehydrogenase (EC 1.2.1.47), encoded by Aldh9a1.
- L-Pipecolic Acid + Oxygen => Proton + Hydrogen Peroxide + 1-Piperideine-6-Carboxylate in the peroxisome. L-pipecolate oxidase, peroxisomal (EC 1.5.3.7), encoded by Pipox.
- Proton + Nicotinamide Adenine Dinucleotide Phosphate - Reduced + 2-Oxoglutarate + L-Lysine => Water + Nicotinamide Adenine Dinucleotide Phosphate + L-Saccharopinate in the mitochondrion. Saccharopine dehydrogenase (NADP, L-lysine forming), mitochondrial (EC 1.5.1.8), encoded by Aass.
- Water + Nicotinamide Adenine Dinucleotide Phosphate + L-Saccharopinate => Proton + Nicotinamide Adenine Dinucleotide Phosphate - Reduced + L-Glutamate + L-Allysine in the mitochondrion. Saccharopine dehydrogenase (NAD, L-glutamate forming), mitochondrial (EC 1.5.1.10, 1.5.1.9), encoded by Aass.
- Water + Proton + 1-Piperideine-6-Carboxylate <=> L-Allysine in the cytoplasm. AAPSAS (EC 1.2.1.31, 1.4.1.18), no gene assigned.
- Water + Nicotinamide Adenine Dinucleotide + L-Allysine => 2 Proton + L-2-Aminoadipate + Nicotinamide Adenine Dinucleotide - Reduced in the cytoplasm. L-aminoadipate-semialdehyde dehydrogenase (NADH) (EC 1.2.1.31), encoded by Aldh7a1.
- S-Adenosyl-L-Methionine + Peptidyl-L-Lysine => S-Adenosyl-L-Homocysteine + Protein N6-Methyl-L-Lysine in the cytoplasm. HMR 6975, encoded by Kmt2e or Kmt2c or Setd1a or Suv39h1 or Dot1l or Kmt2b or Nsd2 or Kmt5b or Ash1l or Kmt2a or Kmt5c or Setdb2 or Setd1b or Setdb1 or Setd7 or Nsd3 or Suv39h2 or Nsd1 or Kmt2d or Setmar or Ehmt1 or Setd2 or Kmt5a or Smyd3 or Ehmt2.
- S-Adenosyl-L-Methionine + Protein N6-Methyl-L-Lysine => S-Adenosyl-L-Homocysteine + Protein N6,N6-Dimethyl-L-Lysine in the cytoplasm. S-Adenosyl-L-Methionine:Cytochrome-C-L-Lysine N6-Methyltransferase, encoded by Kmt2e or Kmt2c or Setd1a or Suv39h1 or Dot1l or Kmt2b or Nsd2 or Kmt5b or Ash1l or Kmt2a or Kmt5c or Setdb2 or Setd1b or Setdb1 or Setd7 or Nsd3 or Suv39h2 or Nsd1 or Kmt2d or Setmar or Ehmt1 or Setd2 or Kmt5a or Smyd3 or Ehmt2.
- S-Adenosyl-L-Methionine + Protein N6,N6-Dimethyl-L-Lysine => S-Adenosyl-L-Homocysteine + Protein N6,N6,N6-Trimethyl-L-Lysine in the cytoplasm. S-Adenosyl-L-Methionine:Cytochrome-C-L-Lysine N6-Methyltransferase, encoded by Kmt2e or Kmt2c or Setd1a or Suv39h1 or Dot1l or Kmt2b or Nsd2 or Kmt5b or Ash1l or Kmt2a or Kmt5c or Setdb2 or Setd1b or Setdb1 or Setd7 or Nsd3 or Suv39h2 or Nsd1 or Kmt2d or Setmar or Ehmt1 or Setd2 or Kmt5a or Smyd3 or Ehmt2.
- Water + Protein N6,N6,N6-Trimethyl-L-Lysine => Proton + N6,N6,N6-Trimethyl-L-Lysine in the cytoplasm. Signal Peptidase I, encoded by Spcs1 or Spcs2 or Spcs3 or Sec11a or Sec11c.

Genes: Slc25a21, Ogdh, Dld, Pdhx, Dlst, Aadat, Bbox1, Shmt1, Pipox, Aass, Aldh9a1, Tmlhe, Aldh7a1, Kmt2e, Kmt2c, Setd1a, Suv39h1, Dot1l, Kmt2b, Nsd2, Kmt5b, Ash1l, Kmt2a, Kmt5c, Setdb2, Setd1b, Setdb1, Setd7, Nsd3, Suv39h2, Nsd1, Kmt2d, Setmar, Ehmt1, Setd2, Kmt5a, Smyd3, Ehmt2, Spcs1, Spcs2, Spcs3, Sec11a, Sec11c